Streptomycin biosynthesis in Dehalobacter sp. CF
Subsystem of Path2Models BMID000000142800, a genome-scale metabolic model of Dehalobacter sp. CF. It holds 4 reactions and 5 genes.
The model assigns no subsystems; reactions are grouped by the KEGG pathway of their KEGG reaction, so a group may be only a fragment of its pathway. Arrows are two-way because the pipeline did not curate directions.

1. 1D-myo-Inositol 3-phosphate phosphohydrolase (MNXR3546_i), EC 3.1.3.25
   H2O + 1D-myo-inositol 3-phosphate(2-) <-> myo-inositol + phosphate  (intracellular)
   Genes: DCF50_p1073

2. dTDPglucose 4,6-hydro-lyase (MNXR5009_i), EC 4.2.1.46
   H2O + dTDP-4-dehydro-6-deoxy-alpha-D-glucose <-> dTDP-alpha-D-glucose  (intracellular)
   Genes: DCF50_p1589

3. dTTP:alpha-D-glucose-1-phosphate thymidylyltransferase (MNXR31449_i), EC 2.7.7.24, 2.7.7.33
   H(+) + diphosphate(3-) + dTDP-alpha-D-glucose <-> H(+) + dTTP(3-) + alpha-D-glucose 1-phosphate(2-)  (intracellular)
   Genes: DCF50_p1590

4. alpha-D-Glucose 1-phosphate 1,6-phosphomutase (MNXR53829_i), EC 5.4.2.2, 5.4.2.5
   beta-D-glucose 6-phosphate(2-) <-> alpha-D-glucose 1-phosphate(2-)  (intracellular)
   Genes: DCF50_p1146 or DCF50_p2789

Genes: DCF50_p1073, DCF50_p1589, DCF50_p1590, DCF50_p1146, DCF50_p2789